Triacylglycerol Degradation TG(16:0/20:0/18:0) (SMP0012553, PW013416)

Organism: Arabidopsis thaliana
Category: Metabolite Pathway / Metabolic

Summary
In higher plants, the primary seed storage reserve is triacylglycerol rather than carbohydrates. Thus, triacylglycerol degradation is an important pathway from which plants obtain energy for growth. First, triacylglycerol lipase, an enzyme localized to the oil body (storage vacuole) membrane, catalyzes the conversion of a triglyceride into a 1,2-diglyceride. Second, the predicted enzyme diglyceride lipase (coloured orange in the image) is theorized to catalyze the conversion of a 1,2-diglyceride iinto a 2-acylglycerol. Third, a 2-acylglycerol is spontaneously converted into a 1-monoglyceride. Fourth, acylhydrolase catalyzes the conversion of a 1-monoglyceride into glycerol. Fifth, glycerol kinase catalyzes the conversion of glycerol into glycerol 3-phosphate. Sixth, glycerol-3-phosphate dehydrogenase (coloured dark green in the image), localized to the mitochondrial inner membrane, catalyzes the conversion of glycerol 3-phosphate into glycerone phosphate.

Proteins
glycerol kinase (NHO1, Q9M8L4); acylhydrolase (DSEL, O49523); glycerol 3-phosphate transporter (?, Z0Z000); glycerol-3-phosphate dehydrogenase (SDP6, Q9SS48); diglyceride lipase (?, Z0Z000); triacylglycerol lipase (SDP1, Q9LZA6)

Metabolites
Adenosine diphosphate; Adenosine triphosphate; Arachidic acid; DG(16:0/20:0/0:0); Glycerol; Glycerol 3-phosphate; Glycerone phosphate; Hydrogen Ion; MG(0:0/20:0/0:0); MG(20:0/0:0/0:0); Palmitic acid; Stearic acid; TG(16:0/20:0/18:0); Water; an electron-transfer quinone; electron-transfer quinol

Reactions and transport
1. Water + TG(16:0/20:0/18:0) => DG(16:0/20:0/0:0) + Stearic acid + Hydrogen Ion; catalyst: triacylglycerol lipase (SDP1); EC 3.1.1.3
2. Water + DG(16:0/20:0/0:0) => MG(0:0/20:0/0:0) + Palmitic acid + Hydrogen Ion; catalyst: diglyceride lipase (?); EC 3.1.1.34/3.1.1.79
3. MG(0:0/20:0/0:0) => MG(20:0/0:0/0:0); spontaneous
4. Water + MG(20:0/0:0/0:0) => Glycerol + Arachidic acid + Hydrogen Ion; catalyst: acylhydrolase (DSEL); EC 3.1.1.23
5. Glycerol + Adenosine triphosphate <=> Adenosine diphosphate + Hydrogen Ion + Glycerol 3-phosphate; catalyst: glycerol kinase (NHO1); EC 2.7.1.30
6. Transport: Glycerol 3-phosphate [Cytosol] => Glycerol 3-phosphate [Mitochondrial Inner Membrane]; transporter: glycerol 3-phosphate transporter (?)
7. Glycerol 3-phosphate + an electron-transfer quinone => Glycerone phosphate + electron-transfer quinol; catalyst: glycerol-3-phosphate dehydrogenase (SDP6); EC 1.1.5.3

Linked pathways
diacylglycerol and triacylglycerol biosynthesis via TG(16:0/20:0/18:0)

References
PMID 22303259, PMID 21477884, PMID 14756771, PMID 12586344, PMID 11130712, PMID 27862469, PMID 11130713